# Cardiolipin Biosynthesis CL(i-12:0/a-17:0/i-20:0/i-14:0)[rac] (SMP0546879)

Organism: Bos taurus
Category: Metabolite Pathway / Metabolic
Propagated by homology from SMP0367753

## Description
Cardiolipin (CL) is an important component of the inner mitochondrial membrane where it constitutes about 20% of the total lipid composition. It is essential for the optimal function of numerous enzymes that are involved in mitochondrial energy metabolism (Wikipedia). Cardiolipin biosynthesis occurs mainly in the mitochondria, but there also exists an alternative synthesis route for CDP-diacylglycerol that takes place in the endoplasmic reticulum. This second route may supplement this pathway. All membrane-localized enzymes are coloured dark green in the image. First, dihydroxyacetone phosphate (or glycerone phosphate) from glycolysis is used by the cytosolic enzyme glycerol-3-phosphate dehydrogenase [NAD(+)] to synthesize sn-glycerol 3-phosphate. Second, the mitochondrial outer membrane enzyme glycerol-3-phosphate acyltransferase esterifies an acyl-group to the sn-1 position of sn-glycerol 3-phosphate to form 1-acyl-sn-glycerol 3-phosphate (lysophosphatidic acid or LPA). Third, the enzyme 1-acyl-sn-glycerol-3-phosphate acyltransferase converts LPA into phosphatidic acid (PA or 1,2-diacyl-sn-glycerol 3-phosphate) by esterifying an acyl-group to the sn-2 position of the glycerol backbone. PA is then transferred to the inner mitochondrial membrane to continue cardiolipin synthesis. Fourth, magnesium-dependent phosphatidate cytidylyltransferase catalyzes the conversion of PA into CDP-diacylglycerol. Fifth, CDP-diacylglycerol--glycerol-3-phosphate 3-phosphatidyltransferase synthesizes phosphatidylglycerophosphate (PGP). Sixth, phosphatidylglycerophosphatase and protein-tyrosine phosphatase dephosphorylates PGP to form phosphatidylglycerol (PG). Last, cardiolipin synthase catalyzes the synthesis of cardiolipin by transferring a phosphatidyl group from a second CDP-diacylglycerol to PG. It requires a divalent metal cation cofactor.

## Reactions among these elements
1. Dihydroxyacetone phosphate + NADH => Glycerol 3-phosphate + NAD; enzyme: Glycerol-3-phosphate dehydrogenase [NAD(+)], cytoplasmic (GPD1)
2. Isododecanoyl-CoA + Glycerol 3-phosphate => Coenzyme A + LysoPA(i-12:0/0:0); enzyme: Glycerol-3-phosphate acyltransferase
3. LysoPA(i-12:0/0:0) + Anteisoheptadecanoyl-CoA => PA(i-12:0/a-17:0) + Coenzyme A; enzyme: 1-Acyl-sn-glycerol-3-phosphate acyltransferase epsilon
4. Cytidine triphosphate + PA(i-12:0/a-17:0) => Pyrophosphate + CDP-DG(i-12:0/a-17:0); enzyme: Phosphatidate cytidylyltransferase 2
5. CDP-DG(i-12:0/a-17:0) + Glycerol 3-phosphate => PGP(i-12:0/a-17:0) + Cytidine monophosphate; enzyme: CDP-diacylglycerol--glycerol-3-phosphate 3-phosphatidyltransferase, mitochondrial

## Proteins
Glycerol-3-phosphate dehydrogenase [NAD(+)], cytoplasmic (GPD1, Q5EA88); Glycerol-3-phosphate dehydrogenase [NAD(+)], cytoplasmic (GPD1, Q2HJE6); Phosphatidate cytidylyltransferase 2 (CDS2, A0JNC1); CDP-diacylglycerol--glycerol-3-phosphate 3-phosphatidyltransferase, mitochondrial (PGS1, Q2KJ28); Glycerol-3-phosphate acyltransferase; 1-Acyl-sn-glycerol-3-phosphate acyltransferase epsilon; Phosphatidylglycerophosphatase and protein-tyrosine phosphatase 1; Cardiolipin synthase

## Genes in the diagram
GPAM, AGPAT4, PTPMT1, CRLS1

## Metabolites
Anteisoheptadecanoyl-CoA; CDP-DG(i-12:0/a-17:0); CDP-DG(i-20:0/i-14:0); Coenzyme A; Cytidine monophosphate; Cytidine triphosphate; Dihydroxyacetone phosphate; Glycerol 3-phosphate; Hydrogen Ion; Isododecanoyl-CoA; LysoPA(i-12:0/0:0); NAD; NADH; PA(i-12:0/a-17:0); PG(16:0/16:0); PGP(i-12:0/a-17:0); Phosphate; Pyrophosphate; Water

## References
PMID 16305752, PMID 16276094, PMID 19393038